Organism: Homo sapiens
Category: Metabolic

Summary:
A triglyceride (TG, triacylglycerol, TAG, or triacylglyceride) is an ester derived from glycerol and three fatty acids. Triglycerides are the main constituents of body fat in humans and other animals, as well as vegetable fat. They are also present in the blood to enable the bidirectional transference of adipose fat and blood glucose from the liver, and are a major component of human skin oils. (Wikipedia) De novo biosynthesis of triglycerides is also known as the phosphatidic acid pathway, and it is mainly associated with the liver and adipose tissue. All membrane-localized enzymes are coloured dark green in the image. First, dihydroxyacetone phosphate (or glycerone phosphate) from glycolysis is used by the cytosolic enzyme glycerol-3-phosphate dehydrogenase [NAD(+)] to synthesize sn-glycerol 3-phosphate. Second, the mitochondrial outer membrane enzyme glycerol-3-phosphate acyltransferase esterifies an acyl-group to the sn-1 position of sn-glycerol 3-phosphate to form 1-acyl-sn-glycerol 3-phosphate (lysophosphatidic acid or LPA). The next three steps are localized to the endoplasmic reticulum membrane. The enzyme 1-acyl-sn-glycerol-3-phosphate acyltransferase converts LPA into phosphatidic acid (1,2-diacyl-sn-glycerol 3-phosphate) by esterifying an acyl-group to the sn-2 position of the glycerol backbone. Next, magnesium-dependent phosphatidate phosphatase catalyzes the conversion of phosphatidic acid into diacylglycerol. Last, the enzyme diacylglycerol O-acyltransferase synthesizes triacylglycerol from diacylglycerol and a fatty acyl-CoA.

Proteins:
Glycerol-3-phosphate acyltransferase 1, mitochondrial (GPAM, Q9HCL2); Glycerol-3-phosphate dehydrogenase [NAD(+)], cytoplasmic (GPD1, P21695); 1-acyl-sn-glycerol-3-phosphate acyltransferase alpha (AGPAT1, Q99943); Diacylglycerol O-acyltransferase 1 (DGAT1, O75907); Phosphatidate phosphatase LPIN1 (LPIN1, Q14693)

Metabolites:
Coenzyme A; DG(i-21:0/i-12:0/0:0); Dihydroxyacetone phosphate; Glycerol 3-phosphate; Hydrogen Ion; Isododecanoyl-CoA; Isoheneicosanoyl-CoA; LPA(i-21:0/0:0); NAD; NADH; PA(i-21:0/i-12:0); Palmityl-CoA; Phosphate; TG(i-21:0/i-12:0/16:0); Water

Steps:
1. NADH + Dihydroxyacetone phosphate + Hydrogen Ion => NAD + Glycerol 3-phosphate; enzyme: Glycerol-3-phosphate dehydrogenase [NAD(+)], cytoplasmic (GPD1)
2. Isoheneicosanoyl-CoA + Glycerol 3-phosphate => Coenzyme A + LPA(i-21:0/0:0); enzyme: Glycerol-3-phosphate acyltransferase 1, mitochondrial (GPAM)
3. Isododecanoyl-CoA + LPA(i-21:0/0:0) => Coenzyme A + PA(i-21:0/i-12:0); enzyme: 1-acyl-sn-glycerol-3-phosphate acyltransferase alpha (AGPAT1)
4. Water + PA(i-21:0/i-12:0) => DG(i-21:0/i-12:0/0:0) + Phosphate; enzyme: Phosphatidate phosphatase LPIN1 (LPIN1)
5. DG(i-21:0/i-12:0/0:0) + Palmityl-CoA => Coenzyme A + TG(i-21:0/i-12:0/16:0); enzyme: Diacylglycerol O-acyltransferase 1 (DGAT1)

Linked pathways:
Glycolysis via Dihydroxyacetone phosphate

References:
PMID 18238778, PMID 21873652, PMID 16214399, PMID 8944226, PMID 24549054, PMID 7772607, PMID 14702039, PMID 17974005

Pathway: De Novo Triacylglycerol Biosynthesis TG(i-21:0/i-12:0/16:0) (SMP0041235, PW042139)